One subsystem of Path2Models BMID000000141167, a genome-scale metabolic model of Thermobifida fusca (strain YX): 37 reactions and 60 genes.
The model assigns no subsystems; reactions are grouped by the KEGG pathway of their KEGG reaction, so a group may be only a fragment of its pathway. Arrows are two-way because the pipeline did not curate directions.

1. Acetyl-CoA:acetyl-CoA C-acetyltransferase, EC 2.3.1.16, 2.3.1.9
   CoA + acetoacetyl-CoA(4-) <=> 2 acetyl-CoA(4-)  (intracellular)
   Genes: TFU_RS01260 [Tfu_0253] or TFU_RS02175 [Tfu_0436] or TFU_RS07525 [Tfu_1520] or TFU_RS11895 [Tfu_2394]

2. acetyl-CoA:enzyme N6-(dihydrolipoyl)lysine S-acetyltransferase, EC 2.3.1.12
   dihydrolipoylprotein + acetyl-CoA(4-) <=> CoA + [Dihydrolipoyllysine-residue acetyltransferase] S-acetyldihydrolipoyllysine  (intracellular)
   Genes: TFU_RS00900 [Tfu_0182] or TFU_RS15190 [Tfu_3051] or pdhA [Tfu_0180] or TFU_RS00895 [Tfu_0181] or lpdA [Tfu_0994] or TFU_RS12720 [Tfu_2559] or pdhA [Tfu_3049] or TFU_RS15185 [Tfu_3050]

3. R03270, EC 1.2.4.1
   H(+) + [Dihydrolipoyllysine-residue acetyltransferase] S-acetyldihydrolipoyllysine + Thiamine diphosphate <=> 2-Hydroxyethyl-ThPP + Enzyme N6-(lipoyl)lysine  (intracellular)
   Genes: pdhA [Tfu_0180] or TFU_RS00895 [Tfu_0181] or pdhA [Tfu_3049] or TFU_RS15185 [Tfu_3050] or TFU_RS00900 [Tfu_0182] or lpdA [Tfu_0994] or TFU_RS12720 [Tfu_2559] or TFU_RS15190 [Tfu_3051]

4. pyruvate:thiamin diphosphate acetaldehydetransferase (decarboxylating), EC 1.2.4.1, 2.2.1.6, 4.1.1.1
   H(+) + H(+) + pyruvate + Thiamine diphosphate <=> CO(2) + 2-Hydroxyethyl-ThPP  (intracellular)
   Genes: pdhA [Tfu_0180] or TFU_RS00895 [Tfu_0181] or pdhA [Tfu_3049] or TFU_RS15185 [Tfu_3050] or TFU_RS02765 [Tfu_0553] or TFU_RS03050 [Tfu_0611] or ilvN [Tfu_0612] or TFU_RS00900 [Tfu_0182] or lpdA [Tfu_0994] or TFU_RS12720 [Tfu_2559] or TFU_RS15190 [Tfu_3051] or MetaCyc_GI42_186_MONOMER or MetaCyc_GI42_3088_MONOMER

5. GTP:oxaloacetate carboxy-lyase (adding GTP;phosphoenolpyruvate-forming), EC 4.1.1.32
   H(+) + oxaloacetate + GTP <=> CO(2) + GDP(2-) + phosphoenolpyruvate  (intracellular)
   Genes: TFU_RS00405 [Tfu_0083] or TFU_RS12695 [Tfu_2554] or MetaCyc_GI42_87_MONOMER

6. ITP:oxaloacetate carboxy-lyase (adding ITP; phosphoenolpyruvate-forming), EC 4.1.1.32, 4.1.1.49
   H(+) + CO(2) + phosphoenolpyruvate + IDP <=> ITP(3-) + oxaloacetate  (intracellular)
   Genes: TFU_RS00405 [Tfu_0083] or TFU_RS12695 [Tfu_2554]

7. (S)-malate:NAD+ oxidoreductase, EC 1.1.1.299, 1.1.1.37, 1.1.1.38
   H(+) + NADH(2-) + oxaloacetate <=> NAD(+) + (S)-malate  (intracellular)
   Genes: TFU_RS00460 [Tfu_0092] or MetaCyc_GI42_97_MONOMER

8. (S)-malate hydro-lyase (fumarate-forming), EC 4.2.1.2
   H2O + fumarate(2-) <=> (S)-malate  (intracellular)
   Genes: TFU_RS02290 [Tfu_0459] or MetaCyc_GI42_470_MONOMER

9. (S)-malate:NAD+ oxidoreductase (decarboxylating), EC 1.1.1.38, 1.1.1.39, 1.1.1.40, 4.1.1.3
   NAD(+) + (S)-malate <=> NADH(2-) + CO(2) + pyruvate  (intracellular)
   Genes: TFU_RS02810 [Tfu_0562] or TFU_RS11875 [Tfu_2390] or MetaCyc_GI42_575_MONOMER or MetaCyc_GI42_2417_MONOMER

10. phosphate:oxaloacetate carboxy-lyase (adding phosphate;phosphoenolpyruvate-forming), EC 4.1.1.31
   H(+) + oxaloacetate + phosphate <=> CO(2) + H2O + phosphoenolpyruvate  (intracellular)
   Genes: TFU_RS12695 [Tfu_2554] or TFU_RS00405 [Tfu_0083]

11. pyruvate:ferredoxin 2-oxidoreductase (CoA-acetylating), EC 1.2.7.-, 1.2.7.1
   H(+) + CO(2) + reduced ferredoxin + acetyl-CoA(4-) <=> CoA + oxidized ferredoxin + pyruvate  (intracellular)
   Genes: pdhA [Tfu_0180] or TFU_RS00895 [Tfu_0181] or TFU_RS00900 [Tfu_0182] or lpdA [Tfu_0994] or TFU_RS12720 [Tfu_2559] or pdhA [Tfu_3049] or TFU_RS15185 [Tfu_3050] or TFU_RS15190 [Tfu_3051]

12. ATP:pyruvate 2-O-phosphotransferase, EC 2.7.1.40
   pyruvate + ATP <=> H(+) + ADP + phosphoenolpyruvate  (intracellular)
   Genes: pyk [Tfu_1179] or ndk [Tfu_2188] or MetaCyc_GI42_1197_MONOMER

13. ATP:pyruvate,phosphate phosphotransferase, EC 2.7.9.1
   pyruvate + ATP + phosphate <=> H(+) + diphosphate(3-) + AMP + phosphoenolpyruvate  (intracellular)
   Genes: ppdK [Tfu_0863] or MetaCyc_GI42_879_MONOMER

14. NTP:pyruvate O2-phosphotransferase, EC 2.7.1.40
   pyruvate + ribonucleoside triphosphate <=> ribonucleoside diphosphate + phosphoenolpyruvate  (intracellular)
   Genes: pyk [Tfu_1179]

15. ATP:oxaloacetate carboxy-lyase (transphosphorylating;phosphoenolpyruvate-forming), EC 4.1.1.49
   CO(2) + ADP + phosphoenolpyruvate <=> ATP + oxaloacetate  (intracellular)
   Genes: TFU_RS00405 [Tfu_0083] or TFU_RS12695 [Tfu_2554]

16. (S)-malate:NADP+ oxidoreductase, EC 1.1.1.299, 1.1.1.82
   H(+) + oxaloacetate + NADPH <=> NADP(+) + (S)-malate  (intracellular)
   Genes: TFU_RS00460 [Tfu_0092]

17. acetyl-CoA:glyoxylate C-acetyltransferase (thioester-hydrolysing, carboxymethyl-forming), EC 2.3.3.9, 4.1.3.2
   H2O + acetyl-CoA(4-) + glyoxylate <=> H(+) + CoA + (S)-malate  (intracellular)
   Genes: aceB [Tfu_0819] or MetaCyc_GI42_835_MONOMER

18. (S)-Malate:NADP+ oxidoreductase(oxaloacetate-decarboxylating), EC 1.1.1.38, 1.1.1.39, 1.1.1.40, 4.1.1.3
   CO(2) + pyruvate + NADPH <=> NADP(+) + (S)-malate  (intracellular)
   Genes: MetaCyc_GI42_575_MONOMER

19. Acetaldehyde:NADP+ oxidoreductase, EC 1.2.1.3, 1.2.1.4, 1.2.1.5
   H2O + NADP(+) + acetaldehyde <=> 2 H(+) + acetate + NADPH  (intracellular)
   Genes: TFU_RS03705 [Tfu_0744] or TFU_RS12885 [Tfu_2590]

20. Acetaldehyde:NAD+ oxidoreductase, EC 1.17.1.4, 1.2.1.18, 1.2.1.19, 1.2.1.21, 1.2.1.22, 1.2.1.24, 1.2.1.28, 1.2.1.3, 1.2.1.31, 1.2.1.32, 1.2.1.36, 1.2.1.39, 1.2.1.41, 1.2.1.46, 1.2.1.47, 1.2.1.48, 1.2.1.5, 1.2.1.69, 1.2.1.8, 1.5.1.12
   H2O + acetaldehyde + NAD(+) <=> 2 H(+) + NADH(2-) + acetate  (intracellular)
   Genes: TFU_RS03705 [Tfu_0744] or TFU_RS12885 [Tfu_2590] or MetaCyc_GI42_760_MONOMER or MetaCyc_GI42_1692_MONOMER or MetaCyc_GI42_1710_MONOMER

21. ATP:acetate phosphotransferase, EC 2.7.2.1, 2.7.2.15
   acetyl phosphate(2-) + ADP <=> acetate + ATP  (intracellular)
   Genes: TFU_RS14785 [Tfu_2971] or MetaCyc_GI42_3009_MONOMER

22. ATP:acetate adenylyltransferase, EC 6.2.1.1
   H(+) + acetate + ATP <=> diphosphate(3-) + acetyl AMP  (intracellular)
   Genes: TFU_RS07655 [Tfu_1546] or TFU_RS13965 [Tfu_2808] or acs [Tfu_2856]

23. acetyl adenylate:CoA acetyltransferase, EC 6.2.1.1
   H(+) + AMP + acetyl-CoA(4-) <=> CoA + acetyl AMP  (intracellular)
   Genes: TFU_RS07655 [Tfu_1546] or TFU_RS13965 [Tfu_2808] or acs [Tfu_2856]

24. diphosphate:acetate phosphotransferase, EC 2.7.2.12
   acetyl phosphate(2-) + phosphate <=> diphosphate(3-) + acetate  (intracellular)
   Genes: TFU_RS14785 [Tfu_2971]

25. Acetyl phosphate phosphohydrolase, EC 3.6.1.7
   H2O + acetyl phosphate(2-) <=> H(+) + acetate + phosphate  (intracellular)
   Genes: TFU_RS15720 [Tfu_0653]

26. Acetate:CoA ligase (ADP-forming), EC 6.2.1.13
   CoA + acetate + ATP <=> acetyl-CoA(4-) + ADP + phosphate  (intracellular)
   Genes: TFU_RS07655 [Tfu_1546] or TFU_RS13965 [Tfu_2808] or acs [Tfu_2856]

27. acetyl-CoA:3-methyl-2-oxobutanoate C-acetyltransferase (thioester-hydrolysing, carboxymethyl-forming), EC 2.3.3.13, 4.1.3.12
   H2O + acetyl-CoA(4-) + 3-methyl-2-oxobutanoate <=> H(+) + CoA + (2S)-2-isopropylmalate(2-)  (intracellular)
   Genes: cimA [Tfu_0617] or leuA [Tfu_0850] or MetaCyc_GI42_630_MONOMER or MetaCyc_GI42_866_MONOMER

28. Acetyl-CoA:carbon-dioxide ligase (ADP-forming), EC 6.4.1.2
   H(+) + malonyl-CoA(5-) + ADP + phosphate <=> acetyl-CoA(4-) + ATP + bicarbonate  (intracellular)
   Genes: TFU_RS04720 [Tfu_0947] or TFU_RS06140 [Tfu_1228] or TFU_RS12710 [Tfu_2557]

29. Pyruvate:carbon-dioxide ligase (ADP-forming), EC 6.4.1.1
   pyruvate + ATP + bicarbonate <=> H(+) + oxaloacetate + ADP + phosphate  (intracellular)

30. Acetyl-CoA:formate C-acetyltransferase, EC 1.97.1.4, 2.3.1.54
   CoA + pyruvate <=> acetyl-CoA(4-) + formate  (intracellular)
   Genes: pdhA [Tfu_0180] or TFU_RS00895 [Tfu_0181] or TFU_RS00900 [Tfu_0182] or lpdA [Tfu_0994] or TFU_RS12720 [Tfu_2559] or pdhA [Tfu_3049] or TFU_RS15185 [Tfu_3050] or TFU_RS15190 [Tfu_3051]

31. acetyl-CoA:phosphate acetyltransferase, EC 2.3.1.8
   CoA + acetyl phosphate(2-) <=> acetyl-CoA(4-) + phosphate  (intracellular)

32. acetaldehyde:NAD+ oxidoreductase (CoA-acetylating), EC 1.2.1.10
   H(+) + NADH(2-) + acetyl-CoA(4-) <=> CoA + acetaldehyde + NAD(+)  (intracellular)
   Genes: MetaCyc_GI42_760_MONOMER or MetaCyc_GI42_1692_MONOMER or MetaCyc_GI42_1710_MONOMER

33. enzyme N6-(dihydrolipoyl)lysine:NAD+ oxidoreductase, EC 1.8.1.4
   H(+) + NADH(2-) + Enzyme N6-(lipoyl)lysine <=> dihydrolipoylprotein + NAD(+)  (intracellular)
   Genes: lpdA [Tfu_0994] or TFU_RS12720 [Tfu_2559] or TFU_RS02825 [Tfu_0566] or sucB [Tfu_0993] or TFU_RS13320 [Tfu_2674] or TFU_RS13325 [Tfu_2675] or pdhA [Tfu_0180] or TFU_RS00895 [Tfu_0181] or TFU_RS00900 [Tfu_0182] or pdhA [Tfu_3049] or TFU_RS15185 [Tfu_3050] or TFU_RS15190 [Tfu_3051]

34. (R)-Lactate:NAD+ oxidoreductase, EC 1.1.1.28
   H(+) + NADH(2-) + pyruvate <=> (R)-lactate + NAD(+)  (intracellular)
   Genes: MetaCyc_GI42_627_MONOMER

35. (S)-Lactate:NAD+ oxidoreductase, EC 1.1.1.27
   H(+) + NADH(2-) + pyruvate <=> (S)-lactate + NAD(+)  (intracellular)

36. ATP:pyruvate,water phosphotransferase, EC 2.7.9.2
   H2O + pyruvate + ATP <=> 2 H(+) + AMP + phosphoenolpyruvate + phosphate  (intracellular)
   Genes: pyk [Tfu_1179]

37. Succinate:ubiquinone oxidoreductase, EC 1.3.5.1
   succinate(2-) + Ubiquinone <=> Ubiquinol + fumarate(2-)  (intracellular)
   Genes: TFU_RS12185 [Tfu_2451] or TFU_RS12190 [Tfu_2452] or TFU_RS12195 [Tfu_2453]

Genes: TFU_RS03705, TFU_RS12885, MetaCyc_GI42_760_MONOMER, MetaCyc_GI42_1692_MONOMER, MetaCyc_GI42_1710_MONOMER, pdhA, TFU_RS00895, TFU_RS15185, TFU_RS02765, TFU_RS03050, ilvN, TFU_RS00900, lpdA, TFU_RS12720, TFU_RS15190, MetaCyc_GI42_186_MONOMER, MetaCyc_GI42_3088_MONOMER, pyk, ndk, MetaCyc_GI42_1197_MONOMER, TFU_RS02825, sucB, TFU_RS13320, TFU_RS13325, TFU_RS00405, TFU_RS12695, MetaCyc_GI42_87_MONOMER, TFU_RS02290, MetaCyc_GI42_470_MONOMER, TFU_RS00460, MetaCyc_GI42_97_MONOMER, TFU_RS01260, TFU_RS02175, TFU_RS07525, TFU_RS11895, cimA, leuA, MetaCyc_GI42_630_MONOMER, MetaCyc_GI42_866_MONOMER, TFU_RS14785, MetaCyc_GI42_3009_MONOMER, ppdK, MetaCyc_GI42_879_MONOMER, TFU_RS02810, TFU_RS11875, MetaCyc_GI42_575_MONOMER, MetaCyc_GI42_2417_MONOMER, aceB, MetaCyc_GI42_835_MONOMER, TFU_RS07655, TFU_RS13965, acs, TFU_RS15720, TFU_RS04720, TFU_RS06140, TFU_RS12710, TFU_RS12185, TFU_RS12190, TFU_RS12195, MetaCyc_GI42_627_MONOMER

Subsystem: Pyruvate metabolism